626523.3 (emmamglass/ProbioticsAndWomensHealth): Porphyrin and chlorophyll metabolism
Organism: Shuttleworthella satelles DSM 14600
31 reactions and 33 genes.
The model file names no subsystems; reactions are grouped by the subsystem or pathway that their identifiers have in BiGG, VMH, KEGG or MetaCyc, so a group may be only a fragment of its pathway.
Identifiers like rob:CK5_24120 are KEGG genes, often of other species, which seem to stand in for this genome's matching genes.

- Precorrin 2 + S-Adenosyl-L-methionine <-> Precorrin 3A + S-Adenosyl-homocysteine + H+ in the cytosol. S-Adenosyl-L-methionine:precorrin-4 C20-methyltransferase (EC 2.1.1.130), encoded by rob:CK5_24120.
- Cobalt-precorrin 2 + S-Adenosyl-L-methionine <-> Cobalt-factor III + S-Adenosyl-homocysteine + H+ in the cytosol. S-adenosyl-L-methionine:cobalt-factor-II C20-methyltransferase (EC 2.1.1.151), encoded by rob:CK5_24120.
- Cobalt-precorrin 5B + S-Adenosyl-L-methionine <-> Cobalt-precorrin 6 + S-Adenosyl-homocysteine + H+ in the cytosol. S-Adenosyl-L-Methionine:Cobalt-Precorrin-5B (C1)-Methyltransferase (EC 2.1.1.195), encoded by shi:Shel_21220 or pth:PTH_0951 or fpa:FPR_29210 or fpr:FP2_02770 or pxv:FXF36_14195.
- Precorrin 3B + S-Adenosyl-L-methionine <-> Precorrin 4 + S-Adenosyl-homocysteine + 2 H+ in the cytosol. S-Adenosyl-L-methionine:precorrin-3B C17-methyltransferase (EC 2.1.1.131), encoded by rix:RO1_08380 or csh:Closa_2414.
- Cobalt-precorrin 3 + S-Adenosyl-L-methionine <-> Cobalt-precorrin 4 + S-Adenosyl-homocysteine + H+ in the cytosol. precorrin-3B C17-methyltransferase (EC 2.1.1.131), encoded by rix:RO1_08380 or csh:Closa_2414.
- S-Adenosyl-L-methionine + Precorrin 4 <-> Precorrin 5 + S-Adenosyl-homocysteine + H+ in the cytosol. S-adenosyl-L-methionine:precorrin-4 C11 methyltransferase (EC 2.1.1.133), encoded by rim:ROI_19930.
- S-Adenosyl-L-methionine + Cobalt-precorrin 4 <-> S-Adenosyl-homocysteine + Cobalt-precorrin 5 in the cytosol. Precorrin-4 C11-Methyltransferase (EC 2.1.1.133), encoded by rim:ROI_19930.
- Precorrin 6B + 2 S-Adenosyl-L-methionine <-> Precorrin 8 + CO2 + 2 S-Adenosyl-homocysteine + 2 H+ in the cytosol. S-Adenosyl-L-Methionine:1-Precorrin-6Y C5,15-Methyltransferase (C-12-Decarboxylating) (EC 2.1.1.132), encoded by rim:ROI_19960.
- Precorrin 8 + 3 H+ <-> Hydrogenobyrinate in the cytosol. Precorrin 8X 11,12-methylmutase (EC 5.4.1.2, 5.4.99.61), encoded by bfi:CIY_15420.
- Hydrogenobyrinate + 2 H2O + 2 ATP + 2 L-Glutamine <-> Hydrogenobyrinate diamide + 2 ADP + 2 Phosphate + 2 L-Glutamate + 2 H+ in the cytosol. rxn06887 (EC 6.3.5.9), encoded by rho:RHOM_09000.
- 4 L-Glutamine + Adenosyl cobyrinate diamide + 4 H2O + 4 ATP <-> Adenosylcobyric acid + 4 L-Glutamate + 4 ADP + 4 Phosphate + 4 H+ in the cytosol. adenosylcobyric acid synthase (glutamine-hydrolysing) (EC 6.3.5.10), encoded by rum:CK1_06590.
- Cobyrinate + 2 H2O + 2 ATP + 2 L-Glutamine <-> Cob(II)yrinate diamide + 2 ADP + 2 Phosphate + 2 L-Glutamate + 2 H+ in the cytosol. Cobyrinate:L-Glutamine Amido-Ligase (Adp-Forming) (EC 6.3.5.11), encoded by rho:RHOM_09000.
- Co2+ + H2O + ATP + Hydrogenobyrinate diamide <-> ADP + Phosphate + 5 H+ + Cob(II)yrinate diamide in the cytosol. Hydrogenobyrinic-Acid-A,C-Diamide:Cobalt Cobalt-Ligase (Adp-Forming) (EC 6.6.1.2), encoded by aja:AJAP_07400.
- (R)-1-Aminopropan-2-yl phosphate + ATP + Adenosylcobyric acid <-> Adenosyl cobinamide phosphate + ADP + Phosphate + H+ in the cytosol. Adenosylcobinamide-Phosphate Synthase (EC 6.3.1.10), encoded by era:ERE_29340.
- GTP + Adenosyl cobinamide <-> GDP + H+ + Adenosyl cobinamide phosphate in the cytosol. rxn04413 (EC 2.7.1.156), encoded by acel:acsn021_39600 or rho:RHOM_09055.
- GTP + Adenosyl cobinamide phosphate <-> Adenosylcobinamide-GDP + PPi in the cytosol. Adenosyl cobinamide phosphate guanyltransferase (EC 2.7.7.62), encoded by acel:acsn021_39600 or rho:RHOM_09055.
- alpha-Ribazole + Adenosylcobinamide-GDP <-> H+ + GMP + Calomide in the cytosol. Cobs (EC 2.7.8.26), encoded by bhu:bhn_I2352.
- Cbl + ATP <-> Calomide + Triphosphate in the cytosol. Atp:Cob(I)Alamin Co-Beta-Adenosyltransferase (EC 2.5.1.17), encoded by pxv:FXF36_07140.
- Cobinamide + ATP <-> Triphosphate + Adenosyl cobinamide in the cytosol. ATP:cobinamide Cobeta-adenosyltransferase (EC 2.5.1.17), encoded by pxv:FXF36_07140.
- Cob(I)yrinate diamide + ATP <-> Adenosyl cobyrinate diamide + Triphosphate in the cytosol. ATP:cob(I)yrinic acid-a,c-diamide Cobeta-adenosyltransferase (EC 2.5.1.17), encoded by pxv:FXF36_07140.
- 1-Aminopropan-2-ol + ATP + Adenosylcobyric acid <-> Adenosyl cobinamide + ADP + Phosphate + H+ in the cytosol. adenosylcobyric acid:(R)-1-aminopropan-2-ol ligase (ADP-forming) (EC 6.3.1.10), encoded by era:ERE_29340.
- Adenosyl cobinamide + ATP <-> Adenosyl cobinamide phosphate + ADP + H+ in the cytosol. Adenosyl cobinamide kinase (EC 2.7.1.156), encoded by acel:acsn021_39600 or rho:RHOM_09055.
- Cobalt-precorrin 5 + H2O <-> H+ + Acetaldehyde + Cobalt-precorrin 5B in the cytosol. Cobalt-Precorrin5A Hydrolase (EC 3.7.1.12), encoded by bprs:CK3_32110.
- CoproporphyrinogenIII + 2 S-Adenosyl-L-methionine <-> 2 L-Methionine + ProtoporphyrinogenIX + 2 5'-Deoxyadenosine + 2 CO2 in the cytosol. Coproporphyrinogen-Iii:S-Adenosyl-L-Methionine Oxidoreductase(Decarboxylating) (EC 1.3.98.3, 1.3.99.22), encoded by tjr:TherJR_1926 or pxv:FXF36_11550.
- Dimethylbenzimidazole + Nicotinate ribonucleotide <-> H+ + Niacin + alpha-Ribazole 5'-phosphate in the cytosol. CobT (EC 2.4.2.21), encoded by bpsa:BBU_1201 or rix:RO1_12860.
- alpha-Ribazole 5'-phosphate + H2O -> alpha-Ribazole + Phosphate in the cytosol. alpha-ribazole 5-phosphate phosphatase (EC 3.1.3.73), encoded by bpb:bpr_I1985 or thep:DYI95_010310 or rho:RHOM_09040.
- 4 Fe2+ + O2 + 4 H+ <-> 4 fe3 + 2 H2O in the cytosol. Ferroxidase, Iron Ii:Oxygen Oxidoreductase (EC 1.16.3.1), encoded by bsol:FSW04_14200.
- Mg + Protoporphyrin + H2O + ATP <-> Mg-protoporphyrin IX + ADP + Phosphate + 3 H+ in the cytosol. Magnesium-protoporphyrin IX chelatase (EC 6.6.1.1), encoded by mka:MK0192.
- L-Threonine phosphate + H+ -> CO2 + (R)-1-Aminopropan-2-yl phosphate in the cytosol. L-threonine-O-3-phosphate carboxy-lyase (EC 4.1.1.81), encoded by rho:RHOM_06790 or pxv:FXF36_13575.
- Cobalt-precorrin 8 <-> H+ + Cobyrinate in the cytosol. precorrin-8X methylmutase (EC 5.4.1.2, 5.4.99.60), encoded by bfi:CIY_15420.
- Sirohydrochlorin + Co2+ <-> 2 H+ + Cobalt-precorrin 2 in the cytosol. Anaerobic Cobalt Chelatase (EC 4.99.1.3), encoded by bfi:CIY_15360 or kal:KALB_1452.